Andres (Talon-Jost/SynCom): retinoate biosynthesis I
Organism: an organism or community that the file does not name
3 reactions and 4 genes.

1. Retinol:NAD+ oxidoreductase (rxn01530_c0), EC 1.1.1.105
   NAD + Retinol ⇌ H+ + NADH + Retinal  (cytosol)
   Genes: gnl_DSMZ_unitig_0_quiver_consensus_1353390_1354496 or gnl_DSMZ_unitig_0_quiver_consensus_3530375_3531217 or gnl_DSMZ_unitig_0_quiver_consensus_3532448_3533281

2. retinal:NAD+ oxidoreductase (rxn01529_c0), EC 1.2.1.36
   H2O + NAD + Retinal ⇌ 2 H+ + NADH + Tretin M  (cytosol)
   Genes: gnl_DSMZ_unitig_0_quiver_consensus_3807971_3809530

3. retinal:NAD+ oxidoreductase (rxn11896_c0), EC 1.2.1.36
   H2O + NAD + 9-cis-Retinal ⇌ 2 H+ + NADH + 9-cis-Retinoic acid  (cytosol)
   Genes: gnl_DSMZ_unitig_0_quiver_consensus_3807971_3809530